phenyl adenosylcobamide biosynthesis from adenosylcobinamide-GDP in an organism or community that the file does not name
Subsystem of GCA_001077535.2 (dienerlab/2026_strain_course), a genome-scale metabolic model of an organism or community that the file does not name. It holds 4 reactions and 1 gene.

reaction | equation | compartment | EC | gene rule | PMID
rxn03150_c0: alpha-ribazole 5-phosphate phosphatase | H2O + alpha-Ribazole 5'-phosphate => Phosphate + alpha-Ribazole | cytosol | 3.1.3.73 | - | -
rxn03538_c0: Adenosylcobalamin 5'-phosphate synthase | alpha-Ribazole + Adenosylcobinamide-GDP <=> H+ + GMP + Calomide | cytosol | 2.7.8.26 | CP011968_1_3355 | -
rxn46006_c0: adenosylcobinamide-GDP ribazoletransferase | Adenosylcobinamide-GDP + N1-(5-Phospho-alpha-D-ribosyl)-5-hydroxybenzimidazole => H+ + GMP + Coalpha-[alpha-(5-hydroxybenzimidazolyl)]-Cobeta-adenosylcobamide 5'-phosphate | cytosol | 2.7.8.26 | CP011968_1_3355 | -
rxn48494_c0: adenosylcobalamin/?-ribazole phosphatase | H2O + Coalpha-[alpha-(5-hydroxybenzimidazolyl)]-Cobeta-adenosylcobamide 5'-phosphate => Phosphate + Coalpha-[alpha-(5-hydroxybenzimidazolyl)]-Cobeta-adenosylcobamide | cytosol | 3.1.3.73 | - | -